Bacterial secretion system - Alicycliphilus denitrificans K601
KEGG pathway adk03070
Organism: Alicycliphilus denitrificans K601 (Prokaryotes > Bacteria > Betaproteobacteria > Alicycliphilus)
Genes are placed on KEGG's reference pathway by orthology. The organism may not use every step.
Only part of this genome's gene assignments is listed here.
Class: Environmental Information Processing > Membrane transport

Gram-negative bacteria secrete a wide range of proteins whose functions include biogenesis of organelles, such as pilli and flagella, nutrient acquisition, virulence, and efflux of drugs and other toxins. Six distinct secretion systems have been shown to mediate protein export through the inner and outer membranes of Gram-negative bacteria. These pathways are highly conserved throughout the Gram-negative bacterial species. In Gram-positive bacteria, secreted proteins are commonly translocated across the single membrane by the Sec pathway or the two-arginine (Tat) pathway.

Genes
- Alide2_0613: type II secretion system protein E [K02454; EC 7.4.2.8]
- Alide2_0747: general secretory pathway protein E [K02454; EC 7.4.2.8]
- Alide2_3740: type II secretion system protein E [K02454; EC 7.4.2.8]
- Alide2_0865: Protein translocase subunit secA [K03070; EC 7.4.2.8]
- Alide2_1000: protein-export protein SecB [K03071]
- Alide2_0403: preprotein translocase, SecE subunit [K03073]
- Alide2_4009: preprotein translocase, SecG subunit [K03075]
- Alide2_4357: preprotein translocase, SecY subunit [K03076]
- Alide2_3843: signal recognition particle protein [K03106; EC 3.6.5.4]
- Alide2_0984: signal recognition particle-docking protein FtsY [K03110]
- Alide2_1574: TRAG family protein [K03205; EC 7.4.2.8]
- Alide2_4573: preprotein translocase, YajC subunit [K03210]
- Alide2_4746: membrane protein insertase, YidC/Oxa1 family domain containing [K03217]
